Organism: Bos taurus
Category: Metabolite Pathway / Metabolic
Propagated by homology from SMP0034345

Reactions among these elements:
1. Dihydroxyacetone phosphate + NADH => Glycerol 3-phosphate + NAD; catalyst: Glycerol-3-phosphate dehydrogenase [NAD(+)], cytoplasmic (GPD1)
2. Eicosanoyl-CoA + Glycerol 3-phosphate => Coenzyme A + LysoPA(20:0/0:0); catalyst: Glycerol-3-phosphate acyltransferase (GNPAT)
3. LysoPA(20:0/0:0) + Isoheneicosanoyl-CoA => Coenzyme A + PA(20:0/i-21:0); catalyst: 1-Acyl-sn-glycerol-3-phosphate acyltransferase (AGPAT1)
4. PA(20:0/i-21:0) + Water => DG(20:0/i-21:0/0:0) + Phosphate; catalyst: Phosphatidate phosphatase
5. DG(20:0/i-21:0/0:0) + Anteisoheptadecanoyl-CoA => TG(20:0/i-21:0/a-17:0) + Coenzyme A; catalyst: Diacylglycerol O-acyltransferase

Proteins:
Glycerol-3-phosphate dehydrogenase [NAD(+)], cytoplasmic (GPD1, Q5EA88)

Metabolites:
Anteisoheptadecanoyl-CoA; Coenzyme A; DG(20:0/i-21:0/0:0); Dihydroxyacetone phosphate; Eicosanoyl-CoA; Glycerol 3-phosphate; Hydrogen Ion; Isoheneicosanoyl-CoA; LysoPA(20:0/0:0); NAD; NADH; PA(20:0/i-21:0); Phosphate; TG(20:0/i-21:0/a-17:0); Water

Description:
A triglyceride (TG, triacylglycerol, TAG, or triacylglyceride) is an ester derived from glycerol and three fatty acids. Triglycerides are the main constituents of body fat in humans and other animals, as well as vegetable fat. They are also present in the blood to enable the bidirectional transference of adipose fat and blood glucose from the liver, and are a major component of human skin oils. (Wikipedia) De novo biosynthesis of triglycerides is also known as the phosphatidic acid pathway, and it is mainly associated with the liver and adipose tissue. All membrane-localized enzymes are coloured dark green in the image. First, dihydroxyacetone phosphate (or glycerone phosphate) from glycolysis is used by the cytosolic enzyme glycerol-3-phosphate dehydrogenase [NAD(+)] to synthesize sn-glycerol 3-phosphate. Second, the mitochondrial outer membrane enzyme glycerol-3-phosphate acyltransferase esterifies an acyl-group to the sn-1 position of sn-glycerol 3-phosphate to form 1-acyl-sn-glycerol 3-phosphate (lysophosphatidic acid or LPA). The next three steps are localized to the endoplasmic reticulum membrane. The enzyme 1-acyl-sn-glycerol-3-phosphate acyltransferase converts LPA into phosphatidic acid (1,2-diacyl-sn-glycerol 3-phosphate) by esterifying an acyl-group to the sn-2 position of the glycerol backbone. Next, magnesium-dependent phosphatidate phosphatase catalyzes the conversion of phosphatidic acid into diacylglycerol. Last, the enzyme diacylglycerol O-acyltransferase synthesizes triacylglycerol from diacylglycerol and a fatty acyl-CoA.

References:
PMID 16305752, PMID 16276094, PMID 11860120, PMID 19393038, PMID 11827942, PMID 12077321

Pathway: De Novo Triacylglycerol Biosynthesis TG(20:0/i-21:0/a-17:0) (SMP0160028)